reference_database_300 (csiro/PLUM): Nucleotide Salvage Pathway
Organism: Pseudomonas aeruginosa PAO1
22 reactions and 6 genes.
The model file names no subsystems; reactions are grouped by the subsystem or pathway that their identifiers have in BiGG, VMH, KEGG or MetaCyc, so a group may be only a fragment of its pathway.

reaction | equation | compartment | EC | gene rule | PMID
ADD: adenine deaminase | Adenine + H2O + H+ -> Hypoxanthine + Ammonium | cytosol | 3.5.4.2 | PA0148 | -
HXPRT: hypoxanthine phosphoribosyltransferase (Hypoxanthine) | Hypoxanthine + 5-Phospho-alpha-D-ribose 1-diphosphate -> IMP + Diphosphate | cytosol | 2.4.2.8 | PA4645 | -
NTD11: 5'-nucleotidase (IMP) | H2O + IMP -> Inosine + Phosphate | cytosol | 3.1.3.5, 3.1.3.99 | surE | -
CYTK1: cytidylate kinase (CMP) | ATP + CMP <-> CDP + ADP | cytosol | 2.7.4.14, 2.7.4.25 | cmk | -
GUAPRT: guanine phosphoribosyltransferase | 5-Phospho-alpha-D-ribose 1-diphosphate + Guanine -> GMP + Diphosphate | cytosol | 2.4.2.22, 2.4.2.7, 2.4.2.8 | PA4645 | -
NTD9: 5'-nucleotidase (GMP) | GMP + H2O -> Guanosine + Phosphate | cytosol | 3.1.3.5 | surE | -
NTD1: 5'-nucleotidase (dUMP) | dUMP + H2O -> Deoxyuridine + Phosphate | cytosol | 3.1.3.5, 3.1.3.89 | surE | -
NTD10: 5'-nucleotidase (XMP) | H2O + Xanthosine 5'-phosphate -> Xanthosine + Phosphate | cytosol | 3.1.3.5 | surE | -
NTD2: 5'-nucleotidase (UMP) | H2O + UMP -> Uridine + Phosphate | cytosol | 3.1.3.5 | surE | -
NTD3: 5'-nucleotidase (dCMP) | dCMP + H2O -> Deoxycytidine + Phosphate | cytosol | 3.1.3.5, 3.1.3.89 | surE | -
NTD4: 5'-nucleotidase (CMP) | CMP + H2O -> Cytidine + Phosphate | cytosol | 3.1.3.5, 3.1.3.91 | surE | -
NTD5: 5'-nucleotidase (dTMP) | dTMP + H2O -> Thymidine + Phosphate | cytosol | 3.1.3.35, 3.1.3.5, 3.1.3.89 | surE | -
NTD6: 5'-nucleotidase (dAMP) | dAMP + H2O -> Deoxyadenosine + Phosphate | cytosol | 3.1.3.5, 3.1.3.89 | surE | -
DADA: Deoxyadenosine deaminase | Deoxyadenosine + H2O + H+ -> Deoxyinosine + Ammonium | cytosol | 3.5.4.4 | PA0148 | -
NTD7: 5'-nucleotidase (AMP) | AMP + H2O -> Adenosine + Phosphate | cytosol | 3.1.3.5 | surE | -
ADA: Adenosine deaminase | Adenosine + H2O + H+ -> Inosine + Ammonium | cytosol | 3.5.4.4 | PA0148 | -
NTD8: 5'-nucleotidase (dGMP) | dGMP + H2O -> Deoxyguanosine + Phosphate | cytosol | 3.1.3.5, 3.1.3.89 | surE | -
RNTR1: ribonucleoside-triphosphate reductase (ATP) | ATP + Reduced thioredoxin -> dATP + H2O + Oxidized thioredoxin | cytosol | 1.17.4.2 | nrdD | -
RNTR2: ribonucleoside-triphosphate reductase (GTP) | GTP + Reduced thioredoxin -> dGTP + H2O + Oxidized thioredoxin | cytosol | 1.17.4.2 | nrdD | -
RNTR3: ribonucleoside-triphosphate reductase (CTP) | CTP + Reduced thioredoxin -> dCTP + H2O + Oxidized thioredoxin | cytosol | 1.17.4.2 | nrdD | -
DCTPD: dCTP deaminase | dCTP + H2O + H+ -> dUTP + Ammonium | cytosol | 3.5.4.13 | PA3480 | -
RNTR4: ribonucleoside-triphosphate reductase (UTP) | UTP + Reduced thioredoxin -> dUTP + H2O + Oxidized thioredoxin | cytosol | 1.17.4.2 | nrdD | -